A KEGG organism pathway
Organism: Actinoplanes ianthinogenes (Prokaryotes > Bacteria > Actinomycetota > Actinoplanes)
Projected from a reference pathway through KEGG orthologs, so not all of it need apply to this organism.

## Reaction sequence 1 (genes listed for only part of it)
(1) Sulfate => Adenylyl sulfate. ATP + Sulfate <=> Diphosphate + Adenylyl sulfate (R00529, EC 2.7.7.4). Catalysed by sulfate adenylyltransferase subunit 1: Aiant_36400; sulfate adenylyltransferase subunit 2: Aiant_36410; sulfate adenylyltransferase: sopT (Aiant_50810).
(2) Adenylyl sulfate => 3'-Phosphoadenylyl sulfate. Reaction R00509. No gene is listed for this step.
(3) 3'-Phosphoadenylyl sulfate => Sulfite. Thioredoxin + 3'-Phosphoadenylyl sulfate <=> Thioredoxin disulfide + Sulfite + Adenosine 3',5'-bisphosphate (R02021, EC 1.8.4.8). Catalysed by phosphoadenosine phosphosulfate reductase: cysH (Aiant_33980).
(4) Sulfite => Hydrogen sulfide. Hydrogen sulfide + 3 NADP+ + 3 H2O <=> Sulfite + 3 NADPH + 3 H+ (R00858, EC 1.8.1.2). Catalysed by sulfite reductase (NADPH) flavoprotein alpha-component: Aiant_40890. Alternatively: Hydrogen sulfide + 6 Oxidized ferredoxin + 3 H2O <=> Sulfite + 6 Reduced ferredoxin + 6 H+ (R00859, EC 1.8.7.1). Catalysed by sulfite reductase (ferredoxin): nirA (Aiant_34000).

## Further reactions
- Hydrogen sulfide => L-Cysteine. O-Acetyl-L-serine + Hydrogen sulfide <=> L-Cysteine + Acetate (R00897, EC 2.5.1.47). Catalysed by cysteine synthase: Aiant_44900.

## Other genes on the map
- Aiant_68300: membrane protein [K16937; EC 1.8.5.2]

The pathway described above: Sulfur cycle - Actinoplanes ianthinogenes
KEGG pathway aih01320
Class: Pathway map

Sulfur is one of the six most common chemical elements CHNOPS that constitute living organisms. This map shows a biogeochemical cycle of sulfur compounds and how different microorganisms are responsible for chemical transformations under different environments including atmospheric, hydrospheric and lithospheric environments. Details of chemical reactions and responsible enzymes are shown in map00920 for Sulfur metabolism. Here chemical transformations are represented by KEGG modules, including sulfur reduction from elemental sulfur to hydrogen sulfide by sulfur-reducing bacteria and archaea, sulfide oxidation from hydrogen sulfide to elemental sulfur by sulfur-oxidizing phototrophs, sulfur oxidataion from thiosulfate to sulfate by sulfur-oxidizing chemotrophs, dissimilatory sulfate reduction by sulfate-reducing bacteria and archaea, and assimilatory sulfate reduction by both prokaryotes and eukaryotes excluding animals.
